One subsystem of Homo sapiens (cnapy-org/metabolic-pathway-maps), a genome-scale metabolic model of Homo sapiens: 3 reactions and 9 genes.

1. Acyl-CoA dehydrogenase (butanoyl-CoA), mitochondrial, EC 1.3.3.6, 1.3.8.1, 1.3.8.7
   Butanoyl-CoA + FAD -> Crotonoyl-CoA + FADH2  (mitochondria)
   Genes: ACADM or ACADSB or ACAD9 or ACAD11 or ACAD8 or ACADS or ACAD10

2. 3-hydroxybutyryl-CoA dehydratase, mitochondrial, EC 4.2.1.55
   Crotonoyl-CoA + H2O <-> (R)-3-Hydroxybutyryl-CoA  (mitochondria)
   Genes: ECHDC2

3. 3-Hydroxybutanoate:NAD+ oxidoreductase, mitochondria, EC 1.1.1.30
   (R)-3-Hydroxybutanoate + NAD+ <-> Acetoacetate + H+ + NADH  (mitochondria)
   Genes: BDH1 or BDH1 or BDH1

Subsystem: Butanoate Metabolism